# Metabolic pathways - Steroidobacter denitrificans (part 5 of 7)
KEGG pathway sdf01100
Organism: Steroidobacter denitrificans (Prokaryotes > Bacteria > other Gammaproteobacteria > Steroidobacter)
Projected from a reference pathway through KEGG orthologs, so not all of it need apply to this organism.

Polyamine biosynthesis, arginine => agmatine => putrescine => spermidine (module M00133, partly present):
(4) S-Adenosylmethioninamine + Putrescine <=> Spermidine. S-Adenosylmethioninamine + Putrescine <=> 5'-Methylthioadenosine + Spermidine (R01920, EC 2.5.1.16). Catalysed by spermidine synthase: ACG33_09540.

Propanoyl-CoA metabolism, propanoyl-CoA => succinyl-CoA (module M00741, partly present):
(1) Propanoyl-CoA <=> (S)-Methylmalonyl-CoA. ATP + Propanoyl-CoA + HCO3- <=> ADP + Orthophosphate + (S)-Methylmalonyl-CoA (R01859, EC 6.4.1.3). Catalysed by propionyl-CoA carboxylase alpha subunit: ACG33_03665; propionyl-CoA carboxylase beta subunit: ACG33_03660.
(2) (S)-Methylmalonyl-CoA <=> (R)-Methylmalonyl-CoA. Reaction R02765. No gene is listed for this step.
(3) (R)-Methylmalonyl-CoA <=> Succinyl-CoA (R00833, EC 5.4.99.2). Catalysed by methylmalonyl-CoA mutase: ACG33_00460.

Glycogen degradation, glycogen => glucose-6P (module M00855, partly present):
(1) Starch <=> D-Glucose 1-phosphate. Starch + Orthophosphate <=> Amylose + D-Glucose 1-phosphate (R02111, EC 2.4.1.1). Catalysed by glycogen phosphorylase: ACG33_04530, ACG33_13505, ACG33_14290; 4-alpha-glucanotransferase: ACG33_14275.
(2) D-Glucose 1-phosphate <=> D-Glucose 6-phosphate (R08639, EC 5.4.2.2). Catalysed by phosphoglucomutase: ACG33_04525.

Guanine ribonucleotide degradation, GMP => Urate (module M00959, partly present):
(1) GMP <=> Guanosine. GMP + H2O <=> Guanosine + Orthophosphate (R01227, EC 3.1.3.5, 3.1.3.-). Catalysed by 5'/3'-nucleotidase: ACG33_09485; GMP/IMP 5'-nucleotidase: ACG33_12195.
(2) Guanosine <=> Guanine. Guanosine + Orthophosphate <=> Guanine + alpha-D-Ribose 1-phosphate (R02147, EC 2.4.2.1). Catalysed by purine-nucleoside/S-methyl-5'-thioadenosine phosphorylase / adenosine deaminase: ACG33_11955.
(3) Guanine <=> Xanthine. Reaction R01676. No gene is listed for this step.
(4) Xanthine <=> Urate. Reaction R02103 or R02107. No gene is listed for this step.

UDP-MurNAc biosynthesis, anhMurNAc => UDP-MurNAc (module M00996, partly present):
(1) 1,6-Anhydro-N-acetyl-beta-muramate <=> N-Acetylmuramic acid 6-phosphate. Reaction R12755. No gene is listed for this step.
(2) N-Acetylmuramic acid 6-phosphate <=> N-Acetylmuramate. Reaction R11785. No gene is listed for this step.
(3) N-Acetylmuramate <=> N-Acetylmuramic acid alpha-1-phosphate. N-Acetylmuramate + ATP <=> N-Acetylmuramic acid alpha-1-phosphate + ADP (R11024, EC 2.7.1.221). Catalysed by N-acetylmuramate 1-kinase: ACG33_06285.
(4) N-Acetylmuramic acid alpha-1-phosphate <=> UDP-N-acetylmuramate. N-Acetylmuramic acid alpha-1-phosphate + UTP <=> UDP-N-acetylmuramate + Diphosphate (R11025, EC 2.7.7.99). Catalysed by N-acetyl-alpha-D-muramate 1-phosphate uridylyltransferase: ACG33_06290.

Further reactions:
- (25R)-3alpha,7alpha,12alpha-Trihydroxy-5beta-cholestan-26-oyl-CoA <=> (25S)-3alpha,7alpha,12alpha-Trihydroxy-5beta-cholestan-26-oyl-CoA (R08734, EC 5.1.99.4). Catalysed by alpha-methylacyl-CoA racemase: ACG33_03935, ACG33_06510.
- (25R)-3alpha,7alpha-Dihydroxy-5beta-cholestanoyl-CoA <=> (25S)-3alpha,7alpha-Dihydroxy-5beta-cholestanoyl-CoA (R08739, EC 5.1.99.4). Catalysed by alpha-methylacyl-CoA racemase: ACG33_03935, ACG33_06510.
- 3-Hydroxypropionyl-CoA <=> Propenoyl-CoA. 3-Hydroxypropionyl-CoA <=> Propenoyl-CoA + H2O (R03045, EC 4.2.1.17). Catalysed by 3-hydroxyacyl-CoA dehydrogenase / enoyl-CoA hydratase / 3-hydroxybutyryl-CoA epimerase: ACG33_04455, ACG33_07795; 3-hydroxyacyl-CoA dehydrogenase / enoyl-CoA hydratase / 3-hydroxybutyryl-CoA epimerase / enoyl-CoA isomerase: fadB.
- Propenoyl-CoA <=> Propanoyl-CoA. Propanoyl-CoA + NADP+ <=> Propenoyl-CoA + NADPH + H+ (R00919, EC 1.3.1.-). Catalysed by acrylyl-CoA reductase (NADPH): ACG33_15270.
- 3-Methylfumaryl-CoA <=> (3S)-Citramalyl-CoA. 3-Methylfumaryl-CoA + H2O <=> (3S)-Citramalyl-CoA (R09282, EC 4.2.1.153). Catalysed by 3-methylfumaryl-CoA hydratase: ACG33_03905.
- 3-Oxo-OPC8-CoA <=> OPC6-CoA. OPC6-CoA + Acetyl-CoA <=> CoA + 3-Oxo-OPC8-CoA (R07891, EC 2.3.1.16). Catalysed by acetyl-CoA acyltransferase: ACG33_00350, ACG33_00745.
- 3-Oxo-OPC6-CoA <=> OPC4-CoA. OPC4-CoA + Acetyl-CoA <=> CoA + 3-Oxo-OPC6-CoA (R07895, EC 2.3.1.16). Catalysed by acetyl-CoA acyltransferase: ACG33_00350, ACG33_00745.
- 3-Oxo-OPC4-CoA <=> (+)-7-Isojasmonic acid CoA. (+)-7-Isojasmonic acid CoA + Acetyl-CoA <=> CoA + 3-Oxo-OPC4-CoA (R07899, EC 2.3.1.16). Catalysed by acetyl-CoA acyltransferase: ACG33_00350, ACG33_00745.
- Acetoacetyl-CoA <=> (R)-3-Hydroxybutanoyl-CoA. (R)-3-Hydroxybutanoyl-CoA + NADP+ <=> Acetoacetyl-CoA + NADPH + H+ (R01977, EC 1.1.1.36). Catalysed by acetoacetyl-CoA reductase: ACG33_13100.
- 2-Oxoglutarate <=> L-Glutamate. L-Glutamate + NADP+ + H2O <=> 2-Oxoglutarate + Ammonia + NADPH + H+ (R00248, EC 1.4.1.13, 1.4.1.4). Catalysed by glutamate dehydrogenase (NADP+): ACG33_01995; glutamate synthase (NADPH) large chain: ACG33_00280; glutamate synthase (NADPH) small chain: ACG33_00275.
- D-Erythrose 4-phosphate + Glycerone phosphate <=> Sedoheptulose 1,7-bisphosphate. Sedoheptulose 1,7-bisphosphate <=> Glycerone phosphate + D-Erythrose 4-phosphate (R01829, EC 4.1.2.13). Catalysed by fructose-bisphosphate aldolase, class I: ACG33_10965.
- 5'-Methylthioadenosine <=> S-Methyl-5-thio-D-ribose 1-phosphate. 5'-Methylthioadenosine + Orthophosphate <=> Adenine + S-Methyl-5-thio-D-ribose 1-phosphate (R01402, EC 2.4.2.28). Catalysed by 5'-methylthioadenosine phosphorylase: ACG33_08690; purine-nucleoside/S-methyl-5'-thioadenosine phosphorylase / adenosine deaminase: ACG33_11955.
- S-Methyl-5-thio-D-ribose 1-phosphate <=> S-Methyl-5-thio-D-ribulose 1-phosphate (R04420, EC 5.3.1.23). Catalysed by methylthioribose-1-phosphate isomerase: ACG33_08700.
- Geranylgeranyl diphosphate <=> Prephytoene diphosphate. 2 Geranylgeranyl diphosphate <=> Diphosphate + Prephytoene diphosphate (R02065, EC 2.5.1.32). Catalysed by 15-cis-phytoene synthase: ACG33_07065.
- Prephytoene diphosphate <=> 15-cis-Phytoene. Prephytoene diphosphate <=> Diphosphate + 15-cis-Phytoene (R04218, EC 2.5.1.32). Catalysed by 15-cis-phytoene synthase: ACG33_07065.
- trans-Anhydromevalonate 5-phosphate <=> Isopentenyl phosphate. trans-Anhydromevalonate 5-phosphate <=> Isopentenyl phosphate + CO2 (R12895, EC 4.1.1.126). Catalysed by flavin prenyltransferase: ACG33_11385.
- 5-Oxopentanoate <=> Glutarate. 5-Oxopentanoate + NAD+ + H2O <=> Glutarate + NADH + H+ (R02401, EC 1.2.1.20). Catalysed by succinate-semialdehyde dehydrogenase / glutarate-semialdehyde dehydrogenase: gabD (ACG33_11730).
- Glutaryl-CoA <=> Crotonoyl-CoA. Glutaryl-CoA + Electron-transferring flavoprotein <=> Crotonoyl-CoA + Reduced electron-transferring flavoprotein + CO2 (R02488, EC 1.3.8.6). Catalysed by glutaryl-CoA dehydrogenase: ACG33_13925.
- 2-Succinylbenzoyl-CoA <=> 1,4-Dihydroxy-2-naphthoyl-CoA. 2-Succinylbenzoyl-CoA <=> 1,4-Dihydroxy-2-naphthoyl-CoA + H2O (R07263, EC 4.1.3.36). Catalysed by naphthoate synthase: ACG33_00440, ACG33_11765.
- 1,4-Dihydroxy-2-naphthoyl-CoA <=> 1,4-Dihydroxy-2-naphthoate. 1,4-Dihydroxy-2-naphthoyl-CoA + H2O <=> 1,4-Dihydroxy-2-naphthoate + CoA (R07262, EC 3.1.2.28). Catalysed by 1,4-dihydroxy-2-naphthoyl-CoA hydrolase: ACG33_14170.
- L-2-Aminoadipate 6-semialdehyde <=> L-2-Aminoadipate (R13037). Catalysed by L-aminoadipate-semialdehyde dehydrogenase: ACG33_08140.
- D-Ribulose 1-phosphate <=> Glycerone phosphate. D-Ribulose 1-phosphate <=> Glycerone phosphate + Glycolaldehyde (R12696, EC 4.1.2.17). Catalysed by L-fuculose-phosphate aldolase: ACG33_08705.
- Thiamin monophosphate <=> Thiamin diphosphate. ATP + Thiamin monophosphate <=> ADP + Thiamin diphosphate (R00617, EC 2.7.4.16). Catalysed by thiamine-monophosphate kinase: ACG33_10475.
- Demethylmenaquinol <=> Menaquinol. Demethylmenaquinol + S-Adenosyl-L-methionine <=> Menaquinol + S-Adenosyl-L-homocysteine (R09736, EC 2.1.1.163). Catalysed by demethylmenaquinone methyltransferase / 2-methoxy-6-polyprenyl-1,4-benzoquinol methylase: ubiE.
- trans-Cinnamate <=> cis-3-(3-Carboxyethenyl)-3,5-cyclohexadiene-1,2-diol. trans-Cinnamate + Oxygen + NADH + H+ <=> cis-3-(3-Carboxyethenyl)-3,5-cyclohexadiene-1,2-diol + NAD+ (R06783, EC 1.14.12.19). Catalysed by 3-phenylpropionate/trans-cinnamate dioxygenase ferredoxin component: ACG33_11010.
- 2-(1,2-Epoxy-1,2-dihydrophenyl)acetyl-CoA <=> 2-Oxepin-2(3H)-ylideneacetyl-CoA (R09837, EC 5.3.3.18). Catalysed by 2-(1,2-epoxy-1,2-dihydrophenyl)acetyl-CoA isomerase: ACG33_03910, ACG33_12575.
- 3-Oxo-5,6-dehydrosuberyl-CoA <=> 5-Carboxy-2-pentenoyl-CoA. 3-Oxo-5,6-dehydrosuberyl-CoA + CoA <=> 5-Carboxy-2-pentenoyl-CoA + Acetyl-CoA (R09839, EC 2.3.1.223). Catalysed by 2-(1,2-epoxy-1,2-dihydrophenyl)acetyl-CoA isomerase: ACG33_03910, ACG33_12575.
- 5-Carboxy-2-pentenoyl-CoA <=> (3S)-3-Hydroxyadipyl-CoA. 5-Carboxy-2-pentenoyl-CoA + H2O <=> (3S)-3-Hydroxyadipyl-CoA (R06942, EC 4.2.1.17). Catalysed by 3-hydroxyacyl-CoA dehydrogenase / enoyl-CoA hydratase / 3-hydroxybutyryl-CoA epimerase: ACG33_04455, ACG33_07795; 3-hydroxyacyl-CoA dehydrogenase / enoyl-CoA hydratase / 3-hydroxybutyryl-CoA epimerase / enoyl-CoA isomerase: fadB.
- (3S)-3-Hydroxyadipyl-CoA <=> 3-Oxoadipyl-CoA. (3S)-3-Hydroxyadipyl-CoA + NAD+ <=> 3-Oxoadipyl-CoA + NADH + H+ (R06941, EC 1.1.1.35). Catalysed by 3-hydroxyacyl-CoA dehydrogenase / enoyl-CoA hydratase / 3-hydroxybutyryl-CoA epimerase: ACG33_04455, ACG33_07795; 3-hydroxyacyl-CoA dehydrogenase / enoyl-CoA hydratase / 3-hydroxybutyryl-CoA epimerase / enoyl-CoA isomerase: fadB.
- 3-Oxoadipyl-CoA <=> Succinyl-CoA. Succinyl-CoA + Acetyl-CoA <=> CoA + 3-Oxoadipyl-CoA (R00829, EC 2.3.1.16). Catalysed by acetyl-CoA acyltransferase: ACG33_00350, ACG33_00745.
- Coproporphyrin III <=> Fe-coproporphyrin III. Fe-coproporphyrin III + 2 H+ <=> Coproporphyrin III + Fe2+ (R11329, EC 4.99.1.9). Catalysed by protoporphyrin/coproporphyrin ferrochelatase: hemH.
- Oxaloacetate <=> L-Aspartate. L-Aspartate + 2-Oxoglutarate <=> Oxaloacetate + L-Glutamate (R00355, EC 2.6.1.1). Catalysed by aspartate aminotransferase: ACG33_07200.
- Pyruvate <=> L-Alanine. L-Alanine + 2-Oxoglutarate <=> Pyruvate + L-Glutamate (R00258, EC 2.6.1.2). Catalysed by alanine-synthesizing transaminase: ACG33_07675.
- Anthraniloyl-CoA <=> 2-Methylquinolin-4-ol. Anthraniloyl-CoA + 2 Malonyl-CoA <=> 2-Methylquinolin-4-ol + 3 CO2 + 3 CoA (R12049, EC 2.3.1.-). Catalysed by acyl carrier protein: ACG33_07750.
- Indoleglycerol phosphate <=> Indole. Indoleglycerol phosphate <=> Indole + D-Glyceraldehyde 3-phosphate (R02340, EC 4.2.1.20). Catalysed by tryptophan synthase alpha chain: ACG33_14855; tryptophan synthase beta chain: ACG33_14860; tryptophan synthase beta chain: ACG33_00165.
- Acetate <=> Acetyl phosphate. ATP + Acetate <=> ADP + Acetyl phosphate (R00315, EC 2.7.2.1). Catalysed by acetate kinase: ACG33_11035, ACG33_13610.
- Acetate <=> Acetyl-CoA. ATP + Acetate + CoA <=> AMP + Diphosphate + Acetyl-CoA (R00235, EC 6.2.1.1). Catalysed by acetyl-CoA synthetase: ACG33_12495.
- 5,10-Methylenetetrahydrofolate <=> 5-Methyltetrahydrofolate. 5-Methyltetrahydrofolate + NAD+ <=> 5,10-Methylenetetrahydrofolate + NADH + H+ (R07168, EC 1.5.1.54). Catalysed by methylenetetrahydrofolate reductase (NADH): ACG33_06415.
- Thiamin monophosphate <=> Thiamine. Thiamin monophosphate + H2O <=> Thiamine + Orthophosphate (R02135, EC 3.1.3.100). Catalysed by ribosome biogenesis GTPase / thiamine phosphate phosphatase: ACG33_09030.
- UDP-N-acetyl-alpha-D-glucosamine <=> UDP-2-acetamido-4-dehydro-2,6-dideoxyglucose. UDP-N-acetyl-alpha-D-glucosamine <=> UDP-2-acetamido-4-dehydro-2,6-dideoxyglucose + H2O (R10266, EC 4.2.1.135). Catalysed by UDP-N-acetylglucosamine 4,6-dehydratase: ACG33_04835.
- 2-trans,6-trans-Farnesal <=> Farnesoic acid. 2-trans,6-trans-Farnesal + NAD+ + H2O <=> Farnesoic acid + NADH + H+ (R08146, EC 1.2.1.3). Catalysed by aldehyde dehydrogenase (NAD+): ACG33_03585, ACG33_12920.
- Maleic acid <=> Fumarate (R01087, EC 5.2.1.1). Catalysed by maleate isomerase: ACG33_07670.
- Starch <=> Maltodextrin. Starch + n H2O <=> (n+1) Maltodextrin (R11261, EC 3.2.1.68). Catalysed by isoamylase: ACG33_13500, ACG33_14280.
- L-Threonine <=> 2-Oxobutanoate. L-Threonine <=> 2-Oxobutanoate + Ammonia (R00996, EC 4.3.1.19). Catalysed by threonine dehydratase: ACG33_00785.
- L-Cystathionine <=> L-Cysteine. L-Cystathionine + H2O <=> L-Cysteine + Ammonia + 2-Oxobutanoate (R01001, EC 4.4.1.1). Catalysed by cystathionine gamma-lyase: ACG33_02485.
- 7,8-Dihydroneopterin 3'-triphosphate <=> 6-Pyruvoyltetrahydropterin. 7,8-Dihydroneopterin 3'-triphosphate <=> 6-Pyruvoyltetrahydropterin + Triphosphate (R04286, EC 4.2.3.12). Catalysed by 6-pyruvoyltetrahydropterin/6-carboxytetrahydropterin synthase: ACG33_02880.
- Ammonia <=> L-Glutamine. ATP + L-Glutamate + Ammonia <=> ADP + Orthophosphate + L-Glutamine (R00253, EC 6.3.1.2). Catalysed by glutamine synthetase: ACG33_02895, ACG33_15480.
- (2R)-3-Sulfolactate <=> 3-Sulfopyruvate. (2R)-3-Sulfolactate + NAD+ <=> 3-Sulfopyruvate + NADH + H+ (R07136, EC 1.1.1.37). Catalysed by malate dehydrogenase: ACG33_14070.
- 3-Oxopropanoate <=> Acetyl-CoA. 3-Oxopropanoate + CoA + NAD+ <=> Acetyl-CoA + CO2 + NADH + H+ (R00705, EC 1.2.1.18, 1.2.1.27). Catalysed by malonate-semialdehyde dehydrogenase (acetylating) / methylmalonate-semialdehyde dehydrogenase: ACG33_08665.
- 3-Oxopropanoate <=> Acetyl-CoA. 3-Oxopropanoate + CoA + NADP+ <=> Acetyl-CoA + CO2 + NADPH + H+ (R00706, EC 1.2.1.18). Catalysed by malonate-semialdehyde dehydrogenase (acetylating) / methylmalonate-semialdehyde dehydrogenase: ACG33_08665.
- 2-Hydroxycyclohexane-1-carbonyl-CoA <=> 2-Oxocyclohexane-1-carbonyl-CoA. 2-Hydroxycyclohexane-1-carbonyl-CoA + NAD+ <=> 2-Oxocyclohexane-1-carbonyl-CoA + NADH + H+ (R05582, EC 1.1.1.-). Catalysed by 2-hydroxycyclohexanecarboxyl-CoA dehydrogenase: ACG33_07875.
- Methylamine <=> 2-(Methylthio)ethanesulfonate. Methylamine + Coenzyme M <=> Ammonia + 2-(Methylthio)ethanesulfonate (R09998, EC 2.1.1.248). Catalysed by methylamine---corrinoid protein Co-methyltransferase: ACG33_12615.
- 1-Dephospho-KDO2-lipid A <=> 1-PEtN-KDO2-lipid A. Phosphatidylethanolamine + 1-Dephospho-KDO2-lipid A <=> Diacylglycerol + 1-PEtN-KDO2-lipid A (R12202, EC 2.7.8.43). Catalysed by lipid A ethanolaminephosphotransferase: ACG33_13215.
- 4'-Dephosphorylated 1-PEtN-KDO-lipid A <=> H. pylori KDO-lipid A. 4'-Dephosphorylated 1-PEtN-KDO-lipid A + H2O <=> H. pylori KDO-lipid A + (R)-3-(Tetradecanoyloxy)hexadecanoic acid (R12204, EC 3.1.1.-). Catalysed by lipid A 3-O-deacylase: ACG33_08330, ACG33_13165.
- L-Serine <=> Pyruvate. L-Serine <=> Pyruvate + Ammonia (R00220, EC 4.3.1.19). Catalysed by threonine dehydratase: ACG33_00785.
- 3-Aminopropanal <=> beta-Alanine. 3-Aminopropanal + NAD+ + H2O <=> beta-Alanine + NADH + H+ (R00904, EC 1.2.1.3). Catalysed by aldehyde dehydrogenase (NAD+): ACG33_03585, ACG33_12920.
- 8-Amino-7-(carboxyamino)nonanoate <=> Dethiobiotin. 8-Amino-7-(carboxyamino)nonanoate + ATP <=> Dethiobiotin + ADP + Orthophosphate (R12934, EC 6.3.3.3). Catalysed by dethiobiotin synthetase: ACG33_06645.
- D-Glucose 1-phosphate <=> CDP-glucose. CTP + D-Glucose 1-phosphate <=> Diphosphate + CDP-glucose (R00956, EC 2.7.7.33). Catalysed by glucose-1-phosphate cytidylyltransferase: ACG33_10070.
- Decaprenol phosphate + UDP-N-acetyl-D-glucosamine <=> GlcNAc-pyrophosphoryldecaprenol. UDP-N-acetyl-D-glucosamine + Decaprenol phosphate <=> UMP + GlcNAc-pyrophosphoryldecaprenol (R12075, EC 2.7.8.35). Catalysed by UDP-GlcNAc:undecaprenyl-phosphate/decaprenyl-phosphate GlcNAc-1-phosphate transferase: ACG33_07340.
- 1D-myo-Inositol 3-phosphate <=> myo-Inositol. 1D-myo-Inositol 3-phosphate + H2O <=> myo-Inositol + Orthophosphate (R01187, EC 3.1.3.25). Catalysed by myo-inositol-1(or 4)-monophosphatase: ACG33_06565.
- N4-Acetylaminobutanal <=> 4-Acetamidobutanoate. N4-Acetylaminobutanal + NAD+ + H2O <=> 4-Acetamidobutanoate + NADH + H+ (R05050, EC 1.2.1.3). Catalysed by aldehyde dehydrogenase (NAD+): ACG33_03585, ACG33_12920.
- gamma-L-Glutamylputrescine <=> gamma-Glutamyl-gamma-aminobutyraldehyde. gamma-L-Glutamylputrescine + H2O + Oxygen <=> gamma-Glutamyl-gamma-aminobutyraldehyde + Ammonia + Hydrogen peroxide (R07415, EC 1.4.3.-). Catalysed by gamma-glutamylputrescine oxidase: ACG33_02885.
- (S)-Malate <=> Pyruvate + CO2. (S)-Malate + NADP+ <=> Pyruvate + CO2 + NADPH + H+ (R00216, EC 1.1.1.40). Catalysed by malate dehydrogenase (oxaloacetate-decarboxylating)(NADP+): ACG33_11150.
- UDP-alpha-D-galactose <=> UDP-glucose. UDP-glucose <=> UDP-alpha-D-galactose (R00291, EC 5.1.3.2). Catalysed by UDP-glucose 4-epimerase: ACG33_10030.
- sn-Glycerol 3-phosphate <=> 1-Acyl-sn-glycerol 3-phosphate. sn-Glycerol 3-phosphate + Acyl-CoA <=> 1-Acyl-sn-glycerol 3-phosphate + CoA (R00851, EC 2.3.1.15). Catalysed by glycerol-3-phosphate O-acyltransferase: ACG33_12220.
- 1-Acyl-sn-glycerol 3-phosphate <=> Phosphatidate. Phosphatidate + CoA <=> 1-Acyl-sn-glycerol 3-phosphate + Acyl-CoA (R02241, EC 2.3.1.51). Catalysed by 1-acyl-sn-glycerol-3-phosphate acyltransferase: ACG33_15500.
- dTDP-4-oxo-6-deoxy-D-glucose <=> dTDP-4-dehydro-beta-L-rhamnose (R06514, EC 5.1.3.13). Catalysed by dTDP-4-dehydrorhamnose 3,5-epimerase: ACG33_10080.
- 2,5-Dioxopentanoate <=> 2-Oxoglutarate. 2,5-Dioxopentanoate + NADP+ + H2O <=> 2-Oxoglutarate + NADPH + H+ (R00264, EC 1.2.1.3). Catalysed by aldehyde dehydrogenase (NAD+): ACG33_03585, ACG33_12920.
- (S)-1-Pyrroline-5-carboxylate <=> L-Proline. L-Proline + NAD+ <=> (S)-1-Pyrroline-5-carboxylate + NADH + H+ (R01248, EC 1.5.1.2). Catalysed by pyrroline-5-carboxylate reductase: ACG33_01395.
- UDP-N-acetyl-D-galactosamine <=> UDP-N-acetyl-D-galactosaminuronic acid. UDP-N-acetyl-D-galactosamine + 2 NAD+ + H2O <=> UDP-N-acetyl-D-galactosaminuronic acid + 2 NADH + 2 H+ (R06894, EC 1.1.1.-). Catalysed by UDP-N-acetyl-D-glucosamine/UDP-N-acetyl-D-galactosamine dehydrogenase: ACG33_04705.
- 3-(Methylthio)propanoyl-CoA <=> 3-(Methylthio)acryloyl-CoA. 3-(Methylthio)propanoyl-CoA + Acceptor <=> 3-(Methylthio)acryloyl-CoA + Reduced acceptor (R11130, EC 1.3.99.41). Catalysed by 3-(methylsulfanyl)propanoyl-CoA dehydrogenase: ACG33_02020.
- Succinate semialdehyde <=> Succinate. Succinate semialdehyde + NAD+ + H2O <=> Succinate + NADH + H+ (R00713, EC 1.2.1.16). Catalysed by succinate-semialdehyde dehydrogenase / glutarate-semialdehyde dehydrogenase: gabD.
- Succinate semialdehyde <=> Succinate. Succinate semialdehyde + NADP+ + H2O <=> Succinate + NADPH + H+ (R00714, EC 1.2.1.16, 1.2.1.79). Catalysed by succinate-semialdehyde dehydrogenase / glutarate-semialdehyde dehydrogenase: gabD.
- alpha-D-Glucose 6-phosphate <=> D-Glucose 1-phosphate. D-Glucose 1-phosphate <=> alpha-D-Glucose 6-phosphate (R00959, EC 5.4.2.2). Catalysed by phosphoglucomutase: ACG33_04525.
- Siroheme <=> 12,18-Didecarboxysiroheme. Siroheme <=> 12,18-Didecarboxysiroheme + 2 CO2 (R12000, EC 4.1.1.111). Catalysed by siroheme decarboxylase: ACG33_09130, ACG33_09135, ACG33_09140.
- L-Arogenate <=> L-Phenylalanine. L-Arogenate <=> L-Phenylalanine + H2O + CO2 (R00691, EC 4.2.1.51). Catalysed by chorismate mutase / prephenate dehydratase: ACG33_07095.
- O-Acetyl-L-serine + Hydrogen sulfide <=> L-Cysteine. O-Acetyl-L-serine + Hydrogen sulfide <=> L-Cysteine + Acetate (R00897, EC 2.5.1.47). Catalysed by cysteine synthase: ACG33_02225, ACG33_12250.
- Nitrate <=> Nitrite. Nitrate + Hydroquinone <=> Nitrite + Quinone + H2O (R09497, EC 1.7.5.1). Catalysed by nitrate reductase / nitrite oxidoreductase, alpha subunit: ACG33_10925; nitrate reductase / nitrite oxidoreductase, beta subunit: ACG33_10920; nitrate reductase gamma subunit: ACG33_10910.
- UDP-N-acetyl-alpha-D-glucosamine <=> UDP-N-acetyl-D-mannosamine (R00420, EC 5.1.3.14). Catalysed by UDP-N-acetylglucosamine 2-epimerase (non-hydrolysing): ACG33_07395, ACG33_07535.
- Hexadecanoic acid <=> Palmitoyl-CoA. ATP + Hexadecanoic acid + CoA <=> AMP + Palmitoyl-CoA + Diphosphate (R01280, EC 6.2.1.3). Catalysed by long-chain-fatty-acid---CoA ligase: ACG33_03625, ACG33_14430.
- Ubiquinone + NADH + H+ => Ubiquinol + NAD+. Ubiquinone + NADH + H+ + 4 H+ <=> Ubiquinol + NAD+ + 4 H+ (R11945, EC 7.1.1.2). Catalysed by NADH-quinone oxidoreductase subunit A: ACG33_06875; NADH-quinone oxidoreductase subunit B: ACG33_06880; NADH-quinone oxidoreductase subunit C: ACG33_06885; NADH-quinone oxidoreductase subunit D: ACG33_06890; NADH-quinone oxidoreductase subunit E: ACG33_06895; NADH-quinone oxidoreductase subunit F: ACG33_06900; NADH-quinone oxidoreductase subunit G: ACG33_06905; NADH-quinone oxidoreductase subunit H: ACG33_06910; NADH-quinone oxidoreductase subunit I: ACG33_06915; NADH-quinone oxidoreductase subunit J: ACG33_06920; NADH-quinone oxidoreductase subunit K: ACG33_06925; NADH-quinone oxidoreductase subunit L: ACG33_06930; NADH-quinone oxidoreductase subunit M: ACG33_06935; NADH-quinone oxidoreductase subunit N: ACG33_06940.
- D-Ribose 5-phosphate <=> 5-Phospho-alpha-D-ribose 1-diphosphate. ATP + D-Ribose 5-phosphate <=> AMP + 5-Phospho-alpha-D-ribose 1-diphosphate (R01049, EC 2.7.6.1). Catalysed by ribose-phosphate pyrophosphokinase: ACG33_02545, ACG33_13470, ACG33_13590, ACG33_15120.
- 2-Oxoadipate <=> Glutaryl-CoA. 2-Oxoadipate + CoA + NAD+ <=> Glutaryl-CoA + CO2 + NADH + H+ (R01933, EC 1.2.1.-). Catalysed by dihydrolipoyl dehydrogenase: ACG33_08630, ACG33_11185; 2-oxoglutarate dehydrogenase E2 component (dihydrolipoamide succinyltransferase): ACG33_08635.
- Malonyl-[acyl-carrier protein] + Hexadecanoyl-[acp] <=> 3-Oxostearoyl-[acp]. Hexadecanoyl-[acp] + Malonyl-[acyl-carrier protein] <=> 3-Oxostearoyl-[acp] + Acyl-carrier protein + CO2 (R07762, EC 2.3.1.179, 2.3.1.41). Catalysed by 3-oxoacyl-[acyl-carrier-protein] synthase I: ACG33_10860; 3-oxoacyl-[acyl-carrier-protein] synthase II: ACG33_07755, ACG33_14375.
- 3-Oxostearoyl-[acp] <=> (3R)-3-Hydroxyoctadecanoyl-[acyl-carrier protein]. 3-Oxostearoyl-[acp] + NADPH + H+ <=> (3R)-3-Hydroxyoctadecanoyl-[acyl-carrier protein] + NADP+ (R07763, EC 1.1.1.100). Catalysed by 3-oxoacyl-[acyl-carrier protein] reductase: ACG33_00170, ACG33_00295, ACG33_03885, ACG33_06500, fabG, ACG33_07915.
- (3R)-3-Hydroxyoctadecanoyl-[acyl-carrier protein] <=> (2E)-Octadecenoyl-[acp]. (3R)-3-Hydroxyoctadecanoyl-[acyl-carrier protein] <=> (2E)-Octadecenoyl-[acp] + H2O (R07764, EC 2.3.1.-, 4.2.1.-). Catalysed by 3-hydroxyacyl-[acyl-carrier-protein] dehydratase: ACG33_09625.
- (2E)-Octadecenoyl-[acp] <=> Octadecanoyl-[acyl-carrier protein]. (2E)-Octadecenoyl-[acp] + NADH + H+ <=> Octadecanoyl-[acyl-carrier protein] + NAD+ (R07765, EC 1.3.1.9). Catalysed by enoyl-[acyl-carrier protein] reductase I: ACG33_04640.
- Retinol <=> Retinal. Retinol + NAD+ <=> Retinal + NADH + H+ (R02124, EC 1.1.1.1). Catalysed by S-(hydroxymethyl)glutathione dehydrogenase / alcohol dehydrogenase: ACG33_15030; alcohol dehydrogenase, propanol-preferring: ACG33_07945.
- CoA <=> Acyl-carrier protein. CoA + Apo-[acyl-carrier protein] <=> Adenosine 3',5'-bisphosphate + Acyl-carrier protein (R01625, EC 2.7.8.7). Catalysed by holo-[acyl-carrier protein] synthase: ACG33_09355.
- Acyl-carrier protein <=> Pantetheine 4'-phosphate. Acyl-carrier protein + H2O <=> Pantetheine 4'-phosphate + Apo-[acyl-carrier protein] (R01623, EC 3.1.4.14). Catalysed by acyl carrier protein phosphodiesterase: ACG33_11120.
- Pantetheine 4'-phosphate <=> Dephospho-CoA. Dephospho-CoA + H2O <=> Pantetheine 4'-phosphate + AMP (R03036, EC 3.6.1.9). Catalysed by nucleoside triphosphate diphosphatase: ACG33_08180.
- (S)-3-Hydroxybutanoyl-CoA <=> (R)-3-Hydroxybutanoyl-CoA (R03276, EC 5.1.2.3). Catalysed by 3-hydroxyacyl-CoA dehydrogenase / enoyl-CoA hydratase / 3-hydroxybutyryl-CoA epimerase: ACG33_04455, ACG33_07795; 3-hydroxyacyl-CoA dehydrogenase / enoyl-CoA hydratase / 3-hydroxybutyryl-CoA epimerase / enoyl-CoA isomerase: fadB.
- (R)-3-Hydroxybutanoyl-CoA <=> Poly-beta-hydroxybutyrate. n (R)-3-Hydroxybutanoyl-CoA <=> Poly-beta-hydroxybutyrate + n CoA (R04254, EC 2.3.1.304). Catalysed by poly[(R)-3-hydroxyalkanoate] polymerase subunit PhaC: ACG33_13110.
- 3-Oxopropanoate <=> beta-Alanine. L-Alanine + 3-Oxopropanoate <=> Pyruvate + beta-Alanine (R00907, EC 2.6.1.18). Catalysed by beta-alanine--pyruvate transaminase: ACG33_02860.
- Propanoyl-CoA <=> 2-Methylacetoacetyl-CoA. Propanoyl-CoA + Acetyl-CoA <=> CoA + 2-Methylacetoacetyl-CoA (R00927, EC 2.3.1.16). Catalysed by acetyl-CoA acyltransferase: ACG33_00350, ACG33_00745.
- Propanoyl-CoA <=> Enzyme N6-(S-propyldihydrolipoyl)lysine. Propanoyl-CoA + Enzyme N6-(dihydrolipoyl)lysine <=> CoA + Enzyme N6-(S-propyldihydrolipoyl)lysine (R10998, EC 2.3.1.168). Catalysed by 2-oxoisovalerate dehydrogenase E2 component (dihydrolipoyl transacylase): ACG33_01950.
- L-Glutamate <=> L-Glutamine. L-Glutamine + H2O <=> L-Glutamate + Ammonia (R00256, EC 6.3.5.5). Catalysed by carbamoyl-phosphate synthase large subunit: carB; carbamoyl-phosphate synthase small subunit: ACG33_06820.
- 2-Oxoglutarate <=> L-Glutamate. 2 L-Glutamate + NADP+ <=> L-Glutamine + 2-Oxoglutarate + NADPH + H+ (R00114, EC 1.4.1.13). Catalysed by glutamate synthase (NADPH) large chain: ACG33_00280; glutamate synthase (NADPH) small chain: ACG33_00275.
- L-Glutamate <=> (S)-1-Pyrroline-5-carboxylate. (S)-1-Pyrroline-5-carboxylate + NAD+ + 2 H2O <=> L-Glutamate + NADH + H+ (R00707, EC 1.2.1.88). Catalysed by RHH-type transcriptional regulator, proline utilization regulon repressor / proline dehydrogenase / delta 1-pyrroline-5-carboxylate dehydrogenase: ACG33_11170.
- 2-Oxoglutarate <=> L-Glutamate. L-Glutamate + NAD+ + H2O <=> 2-Oxoglutarate + Ammonia + NADH + H+ (R00243, EC 1.4.1.2). Catalysed by glutamate dehydrogenase: ACG33_02450.
- (4R)-4-Hydroxy-2-oxoglutarate <=> L-erythro-4-Hydroxyglutamate. L-erythro-4-Hydroxyglutamate + 2-Oxoglutarate <=> (4R)-4-Hydroxy-2-oxoglutarate + L-Glutamate (R05052, EC 2.6.1.1). Catalysed by aspartate aminotransferase: ACG33_07200.
- L-erythro-4-Hydroxyglutamate <=> L-1-Pyrroline-3-hydroxy-5-carboxylate. L-1-Pyrroline-3-hydroxy-5-carboxylate + NAD+ + 2 H2O <=> L-erythro-4-Hydroxyglutamate + NADH + H+ (R04444, EC 1.2.1.88). Catalysed by RHH-type transcriptional regulator, proline utilization regulon repressor / proline dehydrogenase / delta 1-pyrroline-5-carboxylate dehydrogenase: ACG33_11170.
- L-erythro-4-Hydroxyglutamate <=> L-1-Pyrroline-3-hydroxy-5-carboxylate. L-1-Pyrroline-3-hydroxy-5-carboxylate + NADP+ + 2 H2O <=> L-erythro-4-Hydroxyglutamate + NADPH + H+ (R04445, EC 1.2.1.88). Catalysed by RHH-type transcriptional regulator, proline utilization regulon repressor / proline dehydrogenase / delta 1-pyrroline-5-carboxylate dehydrogenase: ACG33_11170.
- L-erythro-4-Hydroxyglutamate <=> L-4-Hydroxyglutamate semialdehyde. L-erythro-4-Hydroxyglutamate + NADH + H+ <=> L-4-Hydroxyglutamate semialdehyde + NAD+ + H2O (R05051, EC 1.2.1.88). Catalysed by RHH-type transcriptional regulator, proline utilization regulon repressor / proline dehydrogenase / delta 1-pyrroline-5-carboxylate dehydrogenase: ACG33_11170.
- Ammonia <=> Hydroxylamine. Ammonia + NAD+ + H2O <=> Hydroxylamine + NADH + H+ (R00143, EC 1.7.99.1). Catalysed by nitrite reductase (NO-forming) / hydroxylamine reductase: ACG33_07555, ACG33_10315.
- Acetate <=> Acetyl adenylate. ATP + Acetate <=> Diphosphate + Acetyl adenylate (R00316, EC 6.2.1.1). Catalysed by acetyl-CoA synthetase: ACG33_12495.
- Acetyl adenylate <=> Acetyl-CoA. Acetyl adenylate + CoA <=> AMP + Acetyl-CoA (R00236, EC 6.2.1.1). Catalysed by acetyl-CoA synthetase: ACG33_12495.
- Acetaldehyde <=> Acetate. Acetaldehyde + NAD+ + H2O <=> Acetate + NADH + H+ (R00710, EC 1.2.1.3). Catalysed by aldehyde dehydrogenase (NAD+): ACG33_03585, ACG33_12920; alcohol / (R,R)-butanediol / aldehyde dehydrogenase: ACG33_02345.
- Acetyl phosphate <=> Acetate. Acetyl phosphate + H2O <=> Acetate + Orthophosphate (R00317, EC 3.6.1.7). Catalysed by acylphosphatase: ACG33_04170.
- Pyruvate <=> L-Cysteine. L-Cysteine + H2O <=> Hydrogen sulfide + Pyruvate + Ammonia (R00782, EC 4.4.1.1). Catalysed by cystathionine gamma-lyase: ACG33_02485.
- L-Cystine <=> Thiocysteine. L-Cystine + H2O <=> Pyruvate + Ammonia + Thiocysteine (R02408, EC 4.4.1.1). Catalysed by cystathionine gamma-lyase: ACG33_02485.
- L-Cysteate <=> 3-Sulfopyruvate. L-Cysteate + 2-Oxoglutarate <=> 3-Sulfopyruvate + L-Glutamate (R02433, EC 2.6.1.1). Catalysed by aspartate aminotransferase: ACG33_07200.
- D-Alanine <=> D-Alanyl-D-alanine. ATP + 2 D-Alanine <=> ADP + Orthophosphate + D-Alanyl-D-alanine (R01150, EC 6.3.2.4). Catalysed by D-alanine-D-alanine ligase: ACG33_01710.
- 3-Sulfinylpyruvate <=> 3-Sulfino-L-alanine. 3-Sulfino-L-alanine + 2-Oxoglutarate <=> 3-Sulfinylpyruvate + L-Glutamate (R02619, EC 2.6.1.1). Catalysed by aspartate aminotransferase: ACG33_07200.
- L-Cysteine + [Enzyme]-cysteine <=> [Enzyme]-S-sulfanylcysteine. [Enzyme]-cysteine + L-Cysteine <=> [Enzyme]-S-sulfanylcysteine + L-Alanine (R07460, EC 2.8.1.7). Catalysed by cysteine desulfurase: ACG33_06575.
- Mercaptopyruvate <=> L-Cysteine. L-Cysteine + 2-Oxoglutarate <=> Mercaptopyruvate + Glutamate (R00896, EC 2.6.1.1). Catalysed by aspartate aminotransferase: ACG33_07200.
- Phosphoenolpyruvate <=> Pyruvate. Nucleoside triphosphate + Pyruvate <=> NDP + Phosphoenolpyruvate (R02320, EC 2.7.1.40). Catalysed by pyruvate kinase: ACG33_03115.
- Phosphoenolpyruvate <=> Enolpyruvoyl-2-diphospho-5'-guanosine. Phosphoenolpyruvate + GTP <=> Enolpyruvoyl-2-diphospho-5'-guanosine + Diphosphate (R12646, EC 2.7.7.105). Catalysed by 2-phospho-L-lactate/phosphoenolpyruvate guanylyltransferase: ACG33_10260.
- Enolpyruvoyl-2-diphospho-5'-guanosine <=> Dehydro coenzyme F420-0. Enolpyruvoyl-2-diphospho-5'-guanosine + 7,8-Didemethyl-8-hydroxy-5-deazariboflavin <=> GMP + Dehydro coenzyme F420-0 (R12648, EC 2.7.8.28). Catalysed by LPPG:FO 2-phospho-L-lactate transferase: ACG33_05470.
- Oxaloacetate <=> L-Aspartate. L-Aspartate + H2O + Oxygen <=> Oxaloacetate + Ammonia + Hydrogen peroxide (R00357, EC 1.4.3.16). Catalysed by L-aspartate oxidase: ACG33_10820.
